# Cardiolipin Biosynthesis CL(i-14:0/i-15:0/18:2(9Z,11Z)/a-15:0) (SMP0062617, PW063571)

Organism: Homo sapiens
Category: Disease

## Summary
Cardiolipin (CL) is an important component of the inner mitochondrial membrane where it constitutes about 20% of the total lipid composition. It is essential for the optimal function of numerous enzymes that are involved in mitochondrial energy metabolism. (Wikipedia) Cardiolipin biosynthesis occurs mainly in the mitochondria, but there also exists an alternative synthesis route for CDP-diacylglycerol that takes place in the endoplasmic reticulum. This second route may supplement this pathway. All membrane-localized enzymes are coloured dark green in the image. First, dihydroxyacetone phosphate (or glycerone phosphate) from glycolysis is used by the cytosolic enzyme glycerol-3-phosphate dehydrogenase [NAD(+)] to synthesize sn-glycerol 3-phosphate. Second, the mitochondrial outer membrane enzyme glycerol-3-phosphate acyltransferase esterifies an acyl-group to the sn-1 position of sn-glycerol 3-phosphate to form 1-acyl-sn-glycerol 3-phosphate (lysophosphatidic acid or LPA). Third, the enzyme 1-acyl-sn-glycerol-3-phosphate acyltransferase converts LPA into phosphatidic acid (PA or 1,2-diacyl-sn-glycerol 3-phosphate) by esterifying an acyl-group to the sn-2 position of the glycerol backbone. PA is then transferred to the inner mitochondrial membrane to continue cardiolipin synthesis. Fourth, magnesium-dependent phosphatidate cytidylyltransferase catalyzes the conversion of PA into CDP-diacylglycerol. Fifth, CDP-diacylglycerol--glycerol-3-phosphate 3-phosphatidyltransferase synthesizes phosphatidylglycerophosphate (PGP). Sixth, phosphatidylglycerophosphatase and protein-tyrosine phosphatase dephosphorylates PGP to form phosphatidylglycerol (PG). Last, cardiolipin synthase catalyzes the synthesis of cardiolipin by transferring a phosphatidyl group from a second CDP-diacylglycerol to PG. It requires a divalent metal cation cofactor. Newly synthesized cardiolipins undergo remodeling, a process carried out by the enzyme tafazzin. A mutated tafazzin gene disrupts this post-synthetic remodeling and causes Barth syndrome (BTHS), an X-linked human disease (PMID: 16973164). BTHS patients seem to lack acyl specificity and consequently, many potential cardiolipin species can exist (PMID: 16226238).

## Proteins
Phosphatidate cytidylyltransferase 2 (CDS2, O95674); Cardiolipin synthase (CRLS1, Q9UJA2); CDP-diacylglycerol--glycerol-3-phosphate 3-phosphatidyltransferase, mitochondrial (PGS1, Q32NB8); Glycerol-3-phosphate acyltransferase 1, mitochondrial (GPAM, Q9HCL2); Glycerol-3-phosphate dehydrogenase [NAD(+)], cytoplasmic (GPD1, P21695); Phosphatidylglycerophosphatase and protein-tyrosine phosphatase 1 (PTPMT1, Q8WUK0); 1-acyl-sn-glycerol-3-phosphate acyltransferase epsilon (AGPAT5, Q9NUQ2)

## Metabolites
CDP-DG(18:2(9Z,11Z)/a-15:0); CDP-DG(i-14:0/i-15:0); CL(i-14:0/i-15:0/18:2(9Z,11Z)/a-15:0); Coenzyme A; Cytidine monophosphate; Cytidine triphosphate; Dihydroxyacetone phosphate; Glycerol 3-phosphate; Hydrogen Ion; Isopentadecanoyl-CoA; Isotetradecanoyl-CoA; LPA(i-14:0/0:0); NAD; NADH; PA(i-14:0/i-15:0); PG(i-14:0/i-15:0); PGP(i-14:0/i-15:0); Phosphate; Pyrophosphate; Water

## Reactions
1. NADH + Dihydroxyacetone phosphate + Hydrogen Ion => NAD + Glycerol 3-phosphate; catalysed by Glycerol-3-phosphate dehydrogenase [NAD(+)], cytoplasmic (GPD1)
2. Isotetradecanoyl-CoA + Glycerol 3-phosphate => Coenzyme A + LPA(i-14:0/0:0); catalysed by Glycerol-3-phosphate acyltransferase 1, mitochondrial (GPAM)
3. LPA(i-14:0/0:0) + Isopentadecanoyl-CoA => Coenzyme A + PA(i-14:0/i-15:0); catalysed by 1-acyl-sn-glycerol-3-phosphate acyltransferase epsilon (AGPAT5)
4. Cytidine triphosphate + PA(i-14:0/i-15:0) => CDP-DG(i-14:0/i-15:0) + Pyrophosphate; catalysed by Phosphatidate cytidylyltransferase 2 (CDS2); EC 2.7.7.41
5. CDP-DG(i-14:0/i-15:0) + Glycerol 3-phosphate => PGP(i-14:0/i-15:0) + Cytidine monophosphate; catalysed by CDP-diacylglycerol--glycerol-3-phosphate 3-phosphatidyltransferase, mitochondrial (PGS1); EC 2.7.8.5
6. PGP(i-14:0/i-15:0) + Water => PG(i-14:0/i-15:0) + Phosphate; catalysed by Phosphatidylglycerophosphatase and protein-tyrosine phosphatase 1 (PTPMT1)
7. PG(i-14:0/i-15:0) + CDP-DG(18:2(9Z,11Z)/a-15:0) => Cytidine monophosphate + CL(i-14:0/i-15:0/18:2(9Z,11Z)/a-15:0); catalysed by Cardiolipin synthase (CRLS1)

## Linked pathways
Glycolysis via Dihydroxyacetone phosphate

## References
PMID 16678169, PMID 21173190, PMID 22409430, PMID 18238778, PMID 16460752, PMID 24549054, PMID 7772607, PMID 14702039, PMID 17974005